# Cardiolipin Biosynthesis CL(15:0/i-15:0/i-16:0/19:0) (PW281299)

Organism: Mus musculus
Category: Metabolic
Propagated by homology from PW206823

## Description
Cardiolipin (CL) is an important component of the inner mitochondrial membrane where it constitutes about 20% of the total lipid composition. It is essential for the optimal function of numerous enzymes that are involved in mitochondrial energy metabolism (Wikipedia). Cardiolipin biosynthesis occurs mainly in the mitochondria, but there also exists an alternative synthesis route for CDP-diacylglycerol that takes place in the endoplasmic reticulum. This second route may supplement this pathway. All membrane-localized enzymes are coloured dark green in the image. First, dihydroxyacetone phosphate (or glycerone phosphate) from glycolysis is used by the cytosolic enzyme glycerol-3-phosphate dehydrogenase [NAD(+)] to synthesize sn-glycerol 3-phosphate. Second, the mitochondrial outer membrane enzyme glycerol-3-phosphate acyltransferase esterifies an acyl-group to the sn-1 position of sn-glycerol 3-phosphate to form 1-acyl-sn-glycerol 3-phosphate (lysophosphatidic acid or LPA). Third, the enzyme 1-acyl-sn-glycerol-3-phosphate acyltransferase converts LPA into phosphatidic acid (PA or 1,2-diacyl-sn-glycerol 3-phosphate) by esterifying an acyl-group to the sn-2 position of the glycerol backbone. PA is then transferred to the inner mitochondrial membrane to continue cardiolipin synthesis. Fourth, magnesium-dependent phosphatidate cytidylyltransferase catalyzes the conversion of PA into CDP-diacylglycerol. Fifth, CDP-diacylglycerol--glycerol-3-phosphate 3-phosphatidyltransferase synthesizes phosphatidylglycerophosphate (PGP). Sixth, phosphatidylglycerophosphatase and protein-tyrosine phosphatase dephosphorylates PGP to form phosphatidylglycerol (PG). Last, cardiolipin synthase catalyzes the synthesis of cardiolipin by transferring a phosphatidyl group from a second CDP-diacylglycerol to PG. It requires a divalent metal cation cofactor.

## Reactions among these elements
1. Dihydroxyacetone phosphate + NADH => Glycerol 3-phosphate + NAD; catalysed by Glycerol-3-phosphate dehydrogenase [NAD(+)], cytoplasmic (Gpd1)
2. Pentadecanoyl-CoA + Glycerol 3-phosphate => Coenzyme A + LysoPA(15:0/0:0); catalysed by Glycerol-3-phosphate acyltransferase (Gpam), glycerol-3-phosphate acyltransferase

## Proteins
Glycerol-3-phosphate dehydrogenase [NAD(+)], cytoplasmic (Gpd1, P13707); Glycerol-3-phosphate dehydrogenase [NAD(+)], cytoplasmic (Gpd1, Q5DTS5); 1-Acyl-sn-glycerol-3-phosphate acyltransferase epsilon (Agpat5, Q9D1E8); 1-acyl-sn-glycerol-3-phosphate acyltransferase epsilon (Agpat5, Q8CGN6); Phosphatidate cytidylyltransferase 2 (Cds2, Q99L43); Phosphatidate cytidylyltransferase 2 (Cds2, Q6NSU1); CDP-diacylglycerol--glycerol-3-phosphate 3-phosphatidyltransferase, mitochondrial (Pgs1, Q8BHF7); CDP-diacylglycerol--glycerol-3-phosphate 3-phosphatidyltransferase, mitochondrial (Pgs1, Q8R4R7); Phosphatidylglycerophosphatase and protein-tyrosine phosphatase 1 (Ptpmt1, Q66GT5); Phosphatidylglycerophosphatase and protein-tyrosine phosphatase 1 (Ptpmt1, Q9D622); Glycerol-3-phosphate acyltransferase

## Genes in the diagram
Gpam

## Metabolites
Coenzyme A; Cytidine monophosphate; Cytidine triphosphate; Dihydroxyacetone phosphate; Glycerol 3-phosphate; Hydrogen Ion; Isopentadecanoyl-CoA; LysoPA(15:0/0:0); NAD; NADH; Pentadecanoyl-CoA; PG(16:0/16:0); Phosphate; Pyrophosphate; Water